# 2-Oxocarboxylic acid metabolism - Arcobacter porcinus
KEGG pathway apoc01210
Organism: Arcobacter porcinus (Prokaryotes > Bacteria > Campylobacterota > Arcobacter)
The steps and any description are KEGG's general ones. This genome's genes are matched to them by orthology.
Class: Pathway map

2-Oxocarboxylic acids, also called 2-oxo acids and alpha-keto acids, are the most elementary set of metabolites that includes pyruvate (2-oxopropanoate), 2-oxobutanoate, oxaloacetate (2-oxosuccinate) and 2-oxoglutarate. This diagram illustrates the architecture of chain extension and modification reaction modules for 2-oxocarboxylic acids. The chain extension module RM001 is a tricarboxylic pathway where acetyl-CoA derived carbon is used to extend the chain length by one. The chain modification modules RM002 (including RM032) and RM033, together with a reductive amination step (RC00006 or RC00036), generate basic and branched-chain amino acids, respectively. The modification module RM030 is used in the biosynthesis of glucosinolates, a class of plant secondary metabolites, for conversion to oxime followed by addition of thio-glucose moiety. Furthermore, the chain extension from 2-oxoadipate to 2-oxosuberate is followed by coenzyme B biosynthesis in methonogenic archaea.

[Valine/isoleucine biosynthesis, pyruvate => valine / 2-oxobutanoate => isoleucine (module M00019, complete in this genome)]
1) Pyruvate => (S)-2-Acetolactate. (S)-2-Acetolactate + CO2 <=> 2 Pyruvate (R00226, EC 2.2.1.6). Catalysed by acetolactate synthase I/II/III large subunit: ilvI (APORC_1098), als (APORC_2039); acetolactate synthase I/III small subunit: ilvH (APORC_1097).
2) (S)-2-Acetolactate <=> 3-Hydroxy-3-methyl-2-oxobutanoic acid (R05071, EC 1.1.1.86). Catalysed by ketol-acid reductoisomerase: ilvC (APORC_1887).
3) 3-Hydroxy-3-methyl-2-oxobutanoic acid => (R)-2,3-Dihydroxy-3-methylbutanoate. (R)-2,3-Dihydroxy-3-methylbutanoate + NADP+ <=> 3-Hydroxy-3-methyl-2-oxobutanoic acid + NADPH + H+ (R04440, EC 1.1.1.86). Catalysed by ketol-acid reductoisomerase: ilvC.
- Alternative to steps 2-3: (S)-2-Acetolactate => (R)-2,3-Dihydroxy-3-methylbutanoate. (R)-2,3-Dihydroxy-3-methylbutanoate + NADP+ <=> (S)-2-Acetolactate + NADPH + H+ (R04439, EC 1.1.1.86). Catalysed by ketol-acid reductoisomerase: ilvC.
4) (R)-2,3-Dihydroxy-3-methylbutanoate => 3-Methyl-2-oxobutanoic acid. (R)-2,3-Dihydroxy-3-methylbutanoate <=> 3-Methyl-2-oxobutanoic acid + H2O (R04441, EC 4.2.1.9). Catalysed by dihydroxy-acid dehydratase: ilvD (APORC_1900).
5) 3-Methyl-2-oxobutanoic acid <=> L-Valine. L-Valine + 2-Oxoglutarate <=> 3-Methyl-2-oxobutanoic acid + L-Glutamate (R01214, EC 2.6.1.42). Catalysed by branched-chain amino acid aminotransferase: ilvE (APORC_0135).
6) New starting compound: 2-Oxobutanoate => (S)-2-Aceto-2-hydroxybutanoate. Pyruvate + 2-Oxobutanoate <=> (S)-2-Aceto-2-hydroxybutanoate + CO2 (R08648, EC 2.2.1.6). Catalysed by acetolactate synthase I/II/III large subunit: ilvI, als; acetolactate synthase I/III small subunit: ilvH.
7) (S)-2-Aceto-2-hydroxybutanoate <=> (R)-3-Hydroxy-3-methyl-2-oxopentanoate (R05069, EC 1.1.1.86). Catalysed by ketol-acid reductoisomerase: ilvC.
8) (R)-3-Hydroxy-3-methyl-2-oxopentanoate => (R)-2,3-Dihydroxy-3-methylpentanoate. (R)-2,3-Dihydroxy-3-methylpentanoate + NADP+ <=> (R)-3-Hydroxy-3-methyl-2-oxopentanoate + NADPH + H+ (R05068, EC 1.1.1.86). Catalysed by ketol-acid reductoisomerase: ilvC.
9) (R)-2,3-Dihydroxy-3-methylpentanoate => (S)-3-Methyl-2-oxopentanoic acid. (R)-2,3-Dihydroxy-3-methylpentanoate <=> (S)-3-Methyl-2-oxopentanoic acid + H2O (R05070, EC 4.2.1.9). Catalysed by dihydroxy-acid dehydratase: ilvD.
10) (S)-3-Methyl-2-oxopentanoic acid <=> L-Isoleucine. L-Isoleucine + 2-Oxoglutarate <=> (S)-3-Methyl-2-oxopentanoic acid + L-Glutamate (R02199, EC 2.6.1.42). Catalysed by branched-chain amino acid aminotransferase: ilvE.

[Citrate cycle, first carbon oxidation, oxaloacetate => 2-oxoglutarate (module M00010, complete in this genome)]
1) Oxaloacetate + Acetyl-CoA => Citrate. Citrate + CoA <=> Acetyl-CoA + H2O + Oxaloacetate (R00351, EC 2.3.3.1, 2.3.3.5). Catalysed by citrate synthase: gltA (APORC_1819); 2-methylcitrate synthase: prpC (APORC_1840).
2) Citrate => Isocitrate. Citrate <=> cis-Aconitate + H2O (R01325, EC 4.2.1.3). Catalysed by aconitate hydratase 2 / 2-methylisocitrate dehydratase: acnB (APORC_0900). Then: Isocitrate <=> cis-Aconitate + H2O (R01900, EC 4.2.1.3). Catalysed by aconitate hydratase 2 / 2-methylisocitrate dehydratase: acnB. Alternatively: Citrate <=> Isocitrate (R01324, EC 4.2.1.3). Catalysed by aconitate hydratase 2 / 2-methylisocitrate dehydratase: acnB.
3) Isocitrate => 2-Oxoglutarate. Isocitrate + NADP+ <=> Oxalosuccinate + NADPH + H+ (R01899, EC 1.1.1.42). Catalysed by isocitrate dehydrogenase: icd (APORC_0867). Then: Oxalosuccinate <=> 2-Oxoglutarate + CO2 (R00268, EC 1.1.1.42). Catalysed by isocitrate dehydrogenase: icd. Alternatively: Isocitrate + NADP+ <=> 2-Oxoglutarate + CO2 + NADPH + H+ (R00267, EC 1.1.1.42). Catalysed by isocitrate dehydrogenase: icd.

[Ornithine biosynthesis, glutamate => ornithine (module M00028, complete in this genome)]
1) L-Glutamate => N-Acetyl-L-glutamate. Acetyl-CoA + L-Glutamate <=> CoA + N-Acetyl-L-glutamate (R00259, EC 2.3.1.1). Catalysed by amino-acid N-acetyltransferase: APORC_0599; glutamate N-acetyltransferase / amino-acid N-acetyltransferase: argJ (APORC_1506).
2) N-Acetyl-L-glutamate => N-Acetyl-L-glutamate 5-phosphate. ATP + N-Acetyl-L-glutamate <=> ADP + N-Acetyl-L-glutamate 5-phosphate (R02649, EC 2.7.2.8). Catalysed by acetylglutamate kinase: argB (APORC_0311).
3) N-Acetyl-L-glutamate 5-phosphate => N-Acetyl-L-glutamate 5-semialdehyde. N-Acetyl-L-glutamate 5-semialdehyde + Orthophosphate + NADP+ <=> N-Acetyl-L-glutamate 5-phosphate + NADPH + H+ (R03443, EC 1.2.1.38). Catalysed by N-acetyl-gamma-glutamyl-phosphate reductase: argCII (APORC_0577).
4) N-Acetyl-L-glutamate 5-semialdehyde => N-Acetylornithine. N-Acetylornithine + 2-Oxoglutarate <=> N-Acetyl-L-glutamate 5-semialdehyde + L-Glutamate (R02283, EC 2.6.1.11). Catalysed by acetylornithine/N-succinyldiaminopimelate aminotransferase: argDII (APORC_0710), argD (APORC_1784).
5) N-Acetylornithine => L-Ornithine. N-Acetylornithine + L-Glutamate <=> L-Ornithine + N-Acetyl-L-glutamate (R02282, EC 2.3.1.35). Catalysed by glutamate N-acetyltransferase / amino-acid N-acetyltransferase: argJ.

[Leucine biosynthesis, 2-oxoisovalerate => 2-oxoisocaproate (module M00432, complete in this genome)]
1) 3-Methyl-2-oxobutanoic acid + Acetyl-CoA => alpha-Isopropylmalate. alpha-Isopropylmalate + CoA <=> Acetyl-CoA + 3-Methyl-2-oxobutanoic acid + H2O (R01213, EC 2.3.3.13). Catalysed by 2-isopropylmalate synthase: leuA (APORC_0450), leuAII (APORC_1566).
2) alpha-Isopropylmalate => (2R,3S)-3-Isopropylmalate. alpha-Isopropylmalate <=> 2-Isopropylmaleate + H2O (R03968, EC 4.2.1.33). Catalysed by 3-isopropylmalate/(R)-2-methylmalate dehydratase large subunit: leuC (APORC_0176); 3-isopropylmalate/(R)-2-methylmalate dehydratase small subunit: leuD (APORC_0666). Then: (2R,3S)-3-Isopropylmalate <=> 2-Isopropylmaleate + H2O (R04001, EC 4.2.1.33). Catalysed by 3-isopropylmalate/(R)-2-methylmalate dehydratase large subunit: leuC; 3-isopropylmalate/(R)-2-methylmalate dehydratase small subunit: leuD.
3) (2R,3S)-3-Isopropylmalate => 4-Methyl-2-oxopentanoate. (2R,3S)-3-Isopropylmalate + NAD+ <=> (2S)-2-Isopropyl-3-oxosuccinate + NADH + H+ (R04426, EC 1.1.1.85). Catalysed by 3-isopropylmalate dehydrogenase: leuB (APORC_0667). Then: 4-Methyl-2-oxopentanoate + CO2 <=> (2S)-2-Isopropyl-3-oxosuccinate (R01652). Non-enzymatic.

[Ectoine biosynthesis, aspartate => ectoine (module M00033, complete in this genome)]
1) L-Aspartate => 4-Phospho-L-aspartate. ATP + L-Aspartate <=> ADP + 4-Phospho-L-aspartate (R00480, EC 2.7.2.4). Catalysed by aspartate kinase: lysC (APORC_1023).
2) 4-Phospho-L-aspartate => L-Aspartate 4-semialdehyde. L-Aspartate 4-semialdehyde + Orthophosphate + NADP+ <=> 4-Phospho-L-aspartate + NADPH + H+ (R02291, EC 1.2.1.11). Catalysed by aspartate-semialdehyde dehydrogenase: asd (APORC_1503).
3) L-Aspartate 4-semialdehyde => L-2,4-Diaminobutanoate. L-Glutamate + L-Aspartate 4-semialdehyde <=> 2-Oxoglutarate + L-2,4-Diaminobutanoate (R06977, EC 2.6.1.76). Catalysed by diaminobutyrate-2-oxoglutarate transaminase: ectB (APORC_0128).
4) L-2,4-Diaminobutanoate => N(gamma)-Acetyldiaminobutyrate. L-2,4-Diaminobutanoate + Acetyl-CoA <=> N(gamma)-Acetyldiaminobutyrate + CoA (R06978, EC 2.3.1.178). Catalysed by L-2,4-diaminobutyric acid acetyltransferase: ectA (APORC_0129).
5) N(gamma)-Acetyldiaminobutyrate => Ectoine. N(gamma)-Acetyldiaminobutyrate <=> H2O + Ectoine (R06979, EC 4.2.1.108). Catalysed by L-ectoine synthase: ectC (APORC_0127).

[Isoleucine biosynthesis, pyruvate => 2-oxobutanoate (module M00535, partly present)]
1) Pyruvate => (R)-2-Methylmalate. Reaction R07399. No gene is listed for this step.
2) (R)-2-Methylmalate => 2-Methylmaleate. (R)-2-Methylmalate <=> 2-Methylmaleate + H2O (R03896, EC 4.2.1.35). Catalysed by 3-isopropylmalate/(R)-2-methylmalate dehydratase large subunit: leuC; 3-isopropylmalate/(R)-2-methylmalate dehydratase small subunit: leuD.
3) 2-Methylmaleate => D-erythro-3-Methylmalate. 2-Methylmaleate + H2O <=> D-erythro-3-Methylmalate (R03898, EC 4.2.1.35). Catalysed by 3-isopropylmalate/(R)-2-methylmalate dehydratase large subunit: leuC; 3-isopropylmalate/(R)-2-methylmalate dehydratase small subunit: leuD.
4) D-erythro-3-Methylmalate => 2-Oxobutanoate. 2-Oxobutanoate + CO2 + NADH + H+ <=> D-erythro-3-Methylmalate + NAD+ (R00994, EC 1.1.1.85). Catalysed by 3-isopropylmalate dehydrogenase: leuB.

[Further reactions]
- Links 2-Oxoglutarate + L-Phenylalanine and L-Glutamate + Phenylpyruvate. L-Phenylalanine + 2-Oxoglutarate <=> Phenylpyruvate + L-Glutamate (R00694, EC 2.6.1.1). Catalysed by aspartate aminotransferase: aspB (APORC_1151).
- Links 2-Oxoglutarate + L-Tyrosine and L-Glutamate + 3-(4-Hydroxyphenyl)pyruvate. L-Tyrosine + 2-Oxoglutarate <=> 3-(4-Hydroxyphenyl)pyruvate + L-Glutamate (R00734, EC 2.6.1.1). Catalysed by aspartate aminotransferase: aspB.
- 2-Oxoglutarate => Succinyl-CoA. 2 Reduced ferredoxin + Succinyl-CoA + CO2 + 2 H+ <=> 2 Oxidized ferredoxin + 2-Oxoglutarate + CoA (R01197, EC 1.2.7.11, 1.2.7.3). Catalysed by 2-oxoglutarate/2-oxoacid ferredoxin oxidoreductase subunit alpha: oorA (APORC_0876); 2-oxoglutarate/2-oxoacid ferredoxin oxidoreductase subunit beta: oorB (APORC_0875); 2-oxoglutarate ferredoxin oxidoreductase subunit delta: oorD (APORC_0877); 2-oxoglutarate ferredoxin oxidoreductase subunit gamma: oorC (APORC_0874).
- 2-Oxoglutarate => Succinyl-CoA. 2-Oxoglutarate + CoA + NAD+ <=> Succinyl-CoA + CO2 + NADH + H+ (R08549, EC 1.2.1.105). Catalysed by dihydrolipoyl dehydrogenase: lpdA (APORC_0703).
- 2-Oxoadipate => Glutaryl-CoA. 2-Oxoadipate + CoA + NAD+ <=> Glutaryl-CoA + CO2 + NADH + H+ (R01933, EC 1.2.1.-). Catalysed by dihydrolipoyl dehydrogenase: lpdA.
- 2-Oxoadipate <=> L-2-Aminoadipate. L-2-Aminoadipate + 2-Oxoglutarate <=> 2-Oxoadipate + L-Glutamate (R01939, EC 2.6.1.39). Catalysed by 2-aminoadipate transaminase: APORC_0321.
- Pyruvate => Acetyl-CoA. Pyruvate + CoA + NAD+ <=> Acetyl-CoA + CO2 + NADH + H+ (R00209, EC 1.2.1.104). Catalysed by pyruvate dehydrogenase E1 component: aceE (APORC_0705); dihydrolipoyl dehydrogenase: lpdA; pyruvate dehydrogenase E2 component (dihydrolipoyllysine-residue acetyltransferase): aceF (APORC_0704).
- Pyruvate => Acetyl-CoA. 2 Reduced ferredoxin + Acetyl-CoA + CO2 + 2 H+ <=> 2 Oxidized ferredoxin + Pyruvate + CoA (R01196, EC 1.2.7.11). Catalysed by 2-oxoglutarate/2-oxoacid ferredoxin oxidoreductase subunit alpha: oorA; 2-oxoglutarate/2-oxoacid ferredoxin oxidoreductase subunit beta: oorB.
- 3-Methyl-2-oxobutanoic acid => 2-Methylpropanoyl-CoA. 3-Methyl-2-oxobutanoic acid + CoA + NAD+ <=> 2-Methylpropanoyl-CoA + CO2 + NADH + H+ (R01210, EC 1.2.1.25). Catalysed by dihydrolipoyl dehydrogenase: lpdA.
- 2-Oxobutanoate <=> (S)-2-Aminobutanoate. (S)-2-Aminobutanoate + 2-Oxoglutarate <=> 2-Oxobutanoate + L-Glutamate (R10991, EC 2.6.1.42). Catalysed by branched-chain amino acid aminotransferase: ilvE.
- (S)-3-Methyl-2-oxopentanoic acid => (S)-2-Methylbutanoyl-CoA. (S)-3-Methyl-2-oxopentanoic acid + CoA + NAD+ <=> (S)-2-Methylbutanoyl-CoA + CO2 + NADH + H+ (R03171, EC 1.2.1.25). Catalysed by dihydrolipoyl dehydrogenase: lpdA.
- Oxaloacetate <=> L-Aspartate. L-Aspartate + 2-Oxoglutarate <=> Oxaloacetate + L-Glutamate (R00355, EC 2.6.1.1). Catalysed by aspartate aminotransferase: aspB.
- alpha-Isopropylmalate => (2R,3S)-3-Isopropylmalate. (2R,3S)-3-Isopropylmalate <=> alpha-Isopropylmalate (R10170, EC 4.2.1.33). Catalysed by 3-isopropylmalate/(R)-2-methylmalate dehydratase large subunit: leuC; 3-isopropylmalate/(R)-2-methylmalate dehydratase small subunit: leuD.
- (2R,3S)-3-Isopropylmalate => 4-Methyl-2-oxopentanoate. (2R,3S)-3-Isopropylmalate + NAD+ <=> 4-Methyl-2-oxopentanoate + CO2 + NADH + H+ (R10052, EC 1.1.1.85). Catalysed by 3-isopropylmalate dehydrogenase: leuB.
- 4-Methyl-2-oxopentanoate <=> L-Leucine. L-Leucine + 2-Oxoglutarate <=> 4-Methyl-2-oxopentanoate + L-Glutamate (R01090, EC 2.6.1.42). Catalysed by branched-chain amino acid aminotransferase: ilvE.
- 4-Methyl-2-oxopentanoate => 3-Methylbutanoyl-CoA. 4-Methyl-2-oxopentanoate + CoA + NAD+ <=> 3-Methylbutanoyl-CoA + CO2 + NADH + H+ (R01651, EC 1.2.1.25). Catalysed by dihydrolipoyl dehydrogenase: lpdA.
- L-Alanine <=> Pyruvate. L-Alanine + Glyoxylate <=> Pyruvate + Glycine (R00369, EC 2.6.1.-). Catalysed by 2-aminoadipate transaminase: APORC_0321.
- 2-(2'-Methylthio)ethylmalic acid <=> 3-(2'-Methylthio)ethylmalic acid (R08620, EC 4.2.1.170). Catalysed by 3-isopropylmalate/(R)-2-methylmalate dehydratase large subunit: leuC.
- Links 2-Oxo-5-methylthiopentanoic acid and Homomethionine. 2-Oxo-5-methylthiopentanoic acid + L-Amino acid <=> Homomethionine + 2-Oxo acid (R08622, EC 2.6.1.-). Catalysed by branched-chain amino acid aminotransferase: ilvE.
- 2-(3'-Methylthio)propylmalic acid <=> 3-(3'-Methylthio)propylmalic acid (R08624, EC 4.2.1.170). Catalysed by 3-isopropylmalate/(R)-2-methylmalate dehydratase large subunit: leuC.
- Links 2-Oxo-6-methylthiohexanoic acid and Dihomomethionine. 2-Oxo-6-methylthiohexanoic acid + L-Amino acid <=> Dihomomethionine + 2-Oxo acid (R08626, EC 2.6.1.-). Catalysed by branched-chain amino acid aminotransferase: ilvE.
- 2-(4'-Methylthio)butylmalic acid <=> 3-(4'-Methylthio)butylmalic acid (R08628, EC 4.2.1.170). Catalysed by 3-isopropylmalate/(R)-2-methylmalate dehydratase large subunit: leuC.
- 2-(5'-Methylthio)pentylmalic acid <=> 3-(5'-Methylthio)pentylmalic acid (R08634, EC 4.2.1.170). Catalysed by 3-isopropylmalate/(R)-2-methylmalate dehydratase large subunit: leuC.
- 2-(6'-Methylthio)hexylmalic acid <=> 3-(6'-Methylthio)hexylmalic acid (R08641, EC 4.2.1.170). Catalysed by 3-isopropylmalate/(R)-2-methylmalate dehydratase large subunit: leuC.
- 2-(7'-Methylthio)heptylmalic acid <=> 3-(7'-Methylthio)heptylmalic acid (R08645, EC 4.2.1.170). Catalysed by 3-isopropylmalate/(R)-2-methylmalate dehydratase large subunit: leuC.

[Modules complete in this genome]
- Valine/isoleucine biosynthesis, pyruvate => valine / 2-oxobutanoate => isoleucine (M00019)
- Ornithine biosynthesis, glutamate => ornithine (M00028)
- Ectoine biosynthesis, aspartate => ectoine (M00033)
- Citrate cycle, first carbon oxidation, oxaloacetate => 2-oxoglutarate (M00010)
- Leucine biosynthesis, 2-oxoisovalerate => 2-oxoisocaproate (M00432)
- Pyruvate oxidation, pyruvate => acetyl-CoA (M00307)

[Related pathways]
- Citrate cycle (TCA cycle); Arginine biosynthesis; Alanine, aspartate and glutamate metabolism; Glycine, serine and threonine metabolism; Cysteine and methionine metabolism; Valine, leucine and isoleucine biosynthesis; Lysine biosynthesis; Pyruvate metabolism; Propanoate metabolism; Methane metabolism
